SRR9206489.asm1 (Gibbons-Lab/2021_microbiome_course_data): Fatty acid synthesis
Organism: an organism or community that the file does not name
4 reactions and 7 genes.
The model file names no subsystems; reactions are grouped by the subsystem or pathway that their identifiers have in BiGG, VMH, KEGG or MetaCyc, so a group may be only a fragment of its pathway.

reaction | equation | compartment | EC | gene rule | PMID
Fatty acid biosynthesis (n-C14:1) | Dodecanoyl-ACP (n-C12:0ACP) + 2 H+ + Malonyl-[acyl-carrier protein] + Nicotinamide adenine dinucleotide phosphate - reduced -> Acyl carrier protein + CO2 + H2O + Nicotinamide adenine dinucleotide phosphate + Cis-tetradec-7-enoyl-[acyl-carrier protein] (n-C14:1) | cytosol | - | (k141_100_44 and k141_105_133 and k141_121_61 and k141_38_148 and k141_54_441) or (k141_100_44 and k141_105_133 and k141_121_61 and k141_54_441 and k141_7_93) | -
B-ketoacyl synthetase (octadecanoate) | Acetyl-CoA + 23 H+ + 8 Malonyl CoA + 16 Nicotinamide adenine dinucleotide phosphate - reduced -> 8 CO2 + 9 Coenzyme A + 7 H2O + 16 Nicotinamide adenine dinucleotide phosphate + Octadecanoate (n-C18:0) | cytosol | 2.3.1.41 | (k141_121_61 and k141_47_3 and k141_54_441 and k141_7_93) or (k141_105_133 and k141_121_61 and k141_47_3 and k141_54_441 and k141_7_93) | -
B-ketoacyl synthetase (n-C18:1) | Acetyl-CoA + 22 H+ + 8 Malonyl CoA + 15 Nicotinamide adenine dinucleotide phosphate - reduced -> 8 CO2 + 9 Coenzyme A + 7 H2O + 15 Nicotinamide adenine dinucleotide phosphate + Octadecenoate (n-C18:1) | cytosol | - | (k141_121_61 and k141_47_3 and k141_54_441 and k141_7_93) or (k141_105_133 and k141_121_61 and k141_47_3 and k141_54_441 and k141_7_93) | -
B-ketoacyl synthetase (n-C16:1) | Acetyl-CoA + 19 H+ + 7 Malonyl CoA + 13 Nicotinamide adenine dinucleotide phosphate - reduced -> 7 CO2 + 8 Coenzyme A + 6 H2O + Hexadecenoate (n-C16:1) + 13 Nicotinamide adenine dinucleotide phosphate | cytosol | - | (k141_121_61 and k141_47_3 and k141_54_441 and k141_7_93) or (k141_105_133 and k141_121_61 and k141_47_3 and k141_54_441 and k141_7_93) | -